Inositol phosphate metabolism in Rhodococcus equi NBRC 101255
Subsystem of AGORA2 Rhodococcus equi NBRC 101255, a genome-scale metabolic model of Rhodococcus equi NBRC 101255, version 2.01. It holds 4 reactions and 2 genes.

reaction | equation | compartment | EC | gene rule | PMID
Myo-inositol-1-phosphate isomerase | 1D-myo-inositol 1-phosphate(2-) ⇌ D-Glucose 6-phosphate | cytosol | 5.5.1.4 | g.208134.CDS.4263 | -
Myo-Inositol 1-Phosphatase | Water + 1D-myo-inositol 1-phosphate(2-) → myo-inositol + hydrogenphosphate | cytosol | 3.1.3.25 | g.208134.CDS.2779 | -
Myo-Inositol 3-Phosphatase | Water + 1D-myo-inositol 3-phosphate(2-) → myo-inositol + hydrogenphosphate | cytosol | 3.1.3.25 | g.208134.CDS.2779 | -
Myo-Inositol 4-Phosphatase | Water + 1D-myo-inositol 4-phosphate(2-) → myo-inositol + hydrogenphosphate | cytosol | 3.1.3.25 | g.208134.CDS.2779 | -

Genes: g.208134.CDS.4263, g.208134.CDS.2779